Glycerolipid metabolism in Saccharomyces cerevisiae S288C (part 3 of 3)
Subsystem of The Consensus Genome-Scale Metabolic Model of Yeast (hongzhonglu/digital_cell_course), a genome-scale metabolic model of Saccharomyces cerevisiae S288C. It holds 269 reactions and 22 genes.

171. glycerol-3-phosphate acyltransferase (18:1), ER membrane, EC 2.3.1.15, 2.3.1.42
   2 H+ + oleoyl-CoA + glycerol 3-phosphate => CoA + 1-acyl-sn-glycerol 3-phosphate (18:1)  (endoplasmic reticulum membrane)
   Genes: GPT2 [YKR067W]
   Evidence: PMID 22345606
   Note: model.S(1281,1003) curated (PR #222)

172. 1-acyl-sn-glycerol-3-phosphate acyltransferase (1-18:1, 2-18:1), ER membrane, EC 2.3.1.23, 2.3.1.51
   oleoyl-CoA + 1-acyl-sn-glycerol 3-phosphate (18:1) => CoA + phosphatidate (1-18:1, 2-18:1)  (endoplasmic reticulum membrane)
   Genes: SLC1 [YDL052C] or ALE1 [YOR175C]
   Evidence: PMID 22345606

173. PA phosphatase (1-18:1, 2-18:1), ER membrane, EC 3.1.3.4
   H2O + phosphatidate (1-18:1, 2-18:1) => 2 H+ + phosphate + diglyceride (1-18:1, 2-18:1)  (endoplasmic reticulum membrane)
   Genes: PAH1 [YMR165C]
   Evidence: PMID 22345606
   Note: model.S(1281,1043) curated (PR #222)

174. diacylglycerol acyltransferase (1-18:1, 2-18:1, 3-16:0), ER membrane, EC 2.3.1.20, 2.3.1.22, 2.3.1.26
   palmitoyl-CoA + diglyceride (1-18:1, 2-18:1) => CoA + triglyceride (1-18:1, 2-18:1, 3-16:0)  (endoplasmic reticulum membrane)
   Genes: ARE1 [YCR048W] or ARE2 [YNR019W] or DGA1 [YOR245C]
   Evidence: PMID 22345606

175. diacylglycerol acyltransferase (1-18:1, 2-18:1, 3-16:1), ER membrane, EC 2.3.1.20, 2.3.1.22, 2.3.1.26
   palmitoleoyl-CoA(4-) + diglyceride (1-18:1, 2-18:1) => CoA + triglyceride (1-18:1, 2-18:1, 3-16:1)  (endoplasmic reticulum membrane)
   Genes: ARE1 [YCR048W] or ARE2 [YNR019W] or DGA1 [YOR245C]
   Evidence: PMID 22345606

176. diacylglycerol acyltransferase (1-18:1, 2-18:1, 3-18:0), ER membrane, EC 2.3.1.20, 2.3.1.22, 2.3.1.26
   stearoyl-CoA + diglyceride (1-18:1, 2-18:1) => CoA + triglyceride (1-18:1, 2-18:1, 3-18:0)  (endoplasmic reticulum membrane)
   Genes: ARE1 [YCR048W] or ARE2 [YNR019W] or DGA1 [YOR245C]
   Evidence: PMID 22345606

177. diacylglycerol acyltransferase (1-18:1, 2-18:1, 3-18:1), ER membrane, EC 2.3.1.20, 2.3.1.22, 2.3.1.26
   oleoyl-CoA + diglyceride (1-18:1, 2-18:1) => CoA + triglyceride (1-18:1, 2-18:1, 3-18:1)  (endoplasmic reticulum membrane)
   Genes: ARE1 [YCR048W] or ARE2 [YNR019W] or DGA1 [YOR245C]
   Evidence: PMID 22345606

178. dihydroxyacetone phosphate acyltransferase (16:0), ER membrane, EC 2.3.1.15, 2.3.1.42
   2 H+ + palmitoyl-CoA + dihydroxyacetone phosphate => CoA + acylglycerone phosphate (16:0)  (endoplasmic reticulum membrane)
   Genes: SCT1 [YBL011W] or GPT2 [YKR067W]
   Evidence: PMID 22345606
   Note: model.S(1281,1004) curated (PR #222)

179. dihydroxyacetone phosphate acyltransferase (16:1), ER membrane, EC 2.3.1.15, 2.3.1.42
   2 H+ + palmitoleoyl-CoA(4-) + dihydroxyacetone phosphate => CoA + acylglycerone phosphate (16:1)  (endoplasmic reticulum membrane)
   Genes: SCT1 [YBL011W] or GPT2 [YKR067W]
   Evidence: PMID 22345606
   Note: model.S(1281,1005) curated (PR #222)

180. dihydroxyacetone phosphate acyltransferase (18:0), ER membrane, EC 2.3.1.15, 2.3.1.42
   2 H+ + stearoyl-CoA + dihydroxyacetone phosphate => CoA + acylglycerone phosphate (18:0)  (endoplasmic reticulum membrane)
   Genes: GPT2 [YKR067W]
   Evidence: PMID 22345606
   Note: model.S(1281,1006) curated (PR #222)

181. dihydroxyacetone phosphate acyltransferase (18:1), ER membrane, EC 2.3.1.15, 2.3.1.42
   2 H+ + oleoyl-CoA + dihydroxyacetone phosphate => CoA + acylglycerone phosphate (18:1)  (endoplasmic reticulum membrane)
   Genes: GPT2 [YKR067W]
   Evidence: PMID 22345606
   Note: model.S(1281,1007) curated (PR #222)

182. glycerol-3-phosphate acyltransferase (16:0), lipid particle, EC 2.3.1.15, 2.3.1.42
   glycerol 3-phosphate [lipid particle] + 2 H+ [endoplasmic reticulum membrane] + palmitoyl-CoA [lipid particle] => CoA [lipid particle] + 1-acyl-sn-glycerol 3-phosphate (16:0) [lipid particle]
   Genes: GPT2 [YKR067W]
   Evidence: PMID 22345606
   Note: model.S(1281,1008) curated (PR #222)

183. 1-acyl-sn-glycerol-3-phosphate acyltransferase (1-16:0, 2-18:1), lipid particle, EC 2.3.1.51, 3.1.1.3
   oleoyl-CoA + 1-acyl-sn-glycerol 3-phosphate (16:0) => CoA + phosphatidate (1-16:0, 2-18:1)  (lipid particle)
   Genes: SLC1 [YDL052C] or TGL4 [YKR089C] or TGL5 [YOR081C]
   Evidence: PMID 22345606

184. glycerol-3-phosphate acyltransferase (16:1), lipid particle, EC 2.3.1.15, 2.3.1.42
   glycerol 3-phosphate [lipid particle] + 2 H+ [endoplasmic reticulum membrane] + palmitoleoyl-CoA(4-) [lipid particle] => CoA [lipid particle] + 1-acyl-sn-glycerol 3-phosphate (16:1) [lipid particle]
   Genes: GPT2 [YKR067W]
   Evidence: PMID 22345606
   Note: model.S(1281,1009) curated (PR #222)

185. 1-acyl-sn-glycerol-3-phosphate acyltransferase (1-16:1, 2-18:1), lipid particle, EC 2.3.1.51, 3.1.1.3
   oleoyl-CoA + 1-acyl-sn-glycerol 3-phosphate (16:1) => CoA + phosphatidate (1-16:1, 2-18:1)  (lipid particle)
   Genes: SLC1 [YDL052C] or TGL4 [YKR089C] or TGL5 [YOR081C]
   Evidence: PMID 22345606

186. glycerol-3-phosphate acyltransferase (18:0), lipid particle, EC 2.3.1.15, 2.3.1.42
   glycerol 3-phosphate [lipid particle] + 2 H+ [endoplasmic reticulum membrane] + stearoyl-CoA [lipid particle] => CoA [lipid particle] + 1-acyl-sn-glycerol 3-phosphate (18:0) [lipid particle]
   Genes: GPT2 [YKR067W]
   Evidence: PMID 22345606
   Note: model.S(1281,1010) curated (PR #222)

187. 1-acyl-sn-glycerol-3-phosphate acyltransferase (1-18:0, 2-18:1), lipid particle, EC 2.3.1.51, 3.1.1.3
   oleoyl-CoA + 1-acyl-sn-glycerol 3-phosphate (18:0) => CoA + phosphatidate (1-18:0, 2-18:1)  (lipid particle)
   Genes: SLC1 [YDL052C] or TGL4 [YKR089C] or TGL5 [YOR081C]
   Evidence: PMID 22345606

188. glycerol-3-phosphate acyltransferase (18:1), lipid particle, EC 2.3.1.15, 2.3.1.42
   glycerol 3-phosphate [lipid particle] + 2 H+ [endoplasmic reticulum membrane] + oleoyl-CoA [lipid particle] => CoA [lipid particle] + 1-acyl-sn-glycerol 3-phosphate (18:1) [lipid particle]
   Genes: GPT2 [YKR067W]
   Evidence: PMID 22345606
   Note: model.S(1281,1011) curated (PR #222)

189. 1-acyl-sn-glycerol-3-phosphate acyltransferase (1-18:1, 2-18:1), lipid particle, EC 2.3.1.51, 3.1.1.3
   oleoyl-CoA + 1-acyl-sn-glycerol 3-phosphate (18:1) => CoA + phosphatidate (1-18:1, 2-18:1)  (lipid particle)
   Genes: SLC1 [YDL052C] or TGL4 [YKR089C] or TGL5 [YOR081C]
   Evidence: PMID 22345606

190. dihydroxyacetone phosphate acyltransferase (16:0), lipid particle, EC 2.3.1.15, 2.3.1.42
   dihydroxyacetone phosphate + 2 H+ + palmitoyl-CoA => CoA + acylglycerone phosphate (16:0)  (lipid particle)
   Genes: GPT2 [YKR067W]
   Evidence: PMID 22345606
   Note: model.S(605,1012) curated (PR #222)

191. dihydroxyacetone phosphate acyltransferase (16:1), lipid particle, EC 2.3.1.15, 2.3.1.42
   dihydroxyacetone phosphate + 2 H+ + palmitoleoyl-CoA(4-) => CoA + acylglycerone phosphate (16:1)  (lipid particle)
   Genes: GPT2 [YKR067W]
   Evidence: PMID 22345606
   Note: model.S(605,1013) curated (PR #222)

192. dihydroxyacetone phosphate acyltransferase (18:0), lipid particle, EC 2.3.1.15, 2.3.1.42
   dihydroxyacetone phosphate + 2 H+ + stearoyl-CoA => CoA + acylglycerone phosphate (18:0)  (lipid particle)
   Genes: GPT2 [YKR067W]
   Evidence: PMID 22345606
   Note: model.S(605,1014) curated (PR #222)

193. dihydroxyacetone phosphate acyltransferase (18:1), lipid particle, EC 2.3.1.15, 2.3.1.42
   dihydroxyacetone phosphate + 2 H+ + oleoyl-CoA => CoA + acylglycerone phosphate (18:1)  (lipid particle)
   Genes: GPT2 [YKR067W]
   Evidence: PMID 22345606
   Note: model.S(605,1015) curated (PR #222)

194. PA phosphatase (1-18:1, 2-16:1), ER membrane, EC 3.1.3.4
   H2O + phosphatidate (1-18:1, 2-16:1) => 2 H+ + phosphate + diglyceride (1-18:1, 2-16:1)  (endoplasmic reticulum membrane)
   Genes: PAH1 [YMR165C]
   Evidence: PMID 22345606
   Note: model.S(1281,1042) curated (PR #222)

195. diacylglycerol acyltransferase (1-18:1, 2-16:1, 3-16:0), ER membrane, EC 2.3.1.20, 2.3.1.22, 2.3.1.26
   palmitoyl-CoA + diglyceride (1-18:1, 2-16:1) => CoA + triglyceride (1-18:1, 2-16:1, 3-16:0)  (endoplasmic reticulum membrane)
   Genes: ARE1 [YCR048W] or ARE2 [YNR019W] or DGA1 [YOR245C]
   Evidence: PMID 22345606

196. diacylglycerol acyltransferase (1-18:1, 2-16:1, 3-16:1), ER membrane, EC 2.3.1.20, 2.3.1.22, 2.3.1.26
   palmitoleoyl-CoA(4-) + diglyceride (1-18:1, 2-16:1) => CoA + triglyceride (1-18:1, 2-16:1, 3-16:1)  (endoplasmic reticulum membrane)
   Genes: ARE1 [YCR048W] or ARE2 [YNR019W] or DGA1 [YOR245C]
   Evidence: PMID 22345606

197. diacylglycerol acyltransferase (1-18:1, 2-16:1, 3-18:0), ER membrane, EC 2.3.1.20, 2.3.1.22, 2.3.1.26
   stearoyl-CoA + diglyceride (1-18:1, 2-16:1) => CoA + triglyceride (1-18:1, 2-16:1, 3-18:0)  (endoplasmic reticulum membrane)
   Genes: ARE1 [YCR048W] or ARE2 [YNR019W] or DGA1 [YOR245C]
   Evidence: PMID 22345606

198. diacylglycerol acyltransferase (1-18:1, 2-16:1, 3-18:1), ER membrane, EC 2.3.1.20, 2.3.1.22, 2.3.1.26
   oleoyl-CoA + diglyceride (1-18:1, 2-16:1) => CoA + triglyceride (1-18:1, 2-16:1, 3-18:1)  (endoplasmic reticulum membrane)
   Genes: ARE1 [YCR048W] or ARE2 [YNR019W] or DGA1 [YOR245C]
   Evidence: PMID 22345606

199. TAG lipase (1-16:0, 2-16:1, 3-16:0), lipid particle, EC 3.1.1.-, 3.1.1.3
   triglyceride (1-16:0, 2-16:1, 3-16:0) + H2O => H+ + palmitate + diglyceride (1-16:0, 2-16:1)  (lipid particle)
   Genes: LDH1 [YBR204C] or TGL4 [YKR089C] or TGL3 [YMR313C] or TGL5 [YOR081C] or ATG15 [YCR068W]
   Evidence: PMID 22345606

200. TAG lipase (1-16:0, 2-16:1, 3-16:1), lipid particle, EC 3.1.1.-, 3.1.1.3
   triglyceride (1-16:0, 2-16:1, 3-16:1) + H2O => H+ + palmitoleate + diglyceride (1-16:0, 2-16:1)  (lipid particle)
   Genes: LDH1 [YBR204C] or TGL4 [YKR089C] or TGL3 [YMR313C] or TGL5 [YOR081C]
   Evidence: PMID 22345606

201. TAG lipase (1-16:0, 2-16:1, 3-18:0), lipid particle, EC 3.1.1.-, 3.1.1.3
   triglyceride (1-16:0, 2-16:1, 3-18:0) + H2O => H+ + stearate + diglyceride (1-16:0, 2-16:1)  (lipid particle)
   Genes: LDH1 [YBR204C] or TGL4 [YKR089C] or TGL3 [YMR313C] or TGL5 [YOR081C]
   Evidence: PMID 22345606

202. TAG lipase (1-16:0, 2-16:1, 3-18:1), lipid particle, EC 3.1.1.-, 3.1.1.3
   triglyceride (1-16:0, 2-16:1, 3-18:1) + H2O => H+ + oleate + diglyceride (1-16:0, 2-16:1)  (lipid particle)
   Genes: LDH1 [YBR204C] or TGL4 [YKR089C] or TGL3 [YMR313C] or TGL5 [YOR081C]
   Evidence: PMID 22345606

203. TAG lipase (1-16:1, 2-16:1, 3-16:0), lipid particle, EC 3.1.1.-, 3.1.1.3
   triglyceride (1-16:1, 2-16:1, 3-16:0) + H2O => H+ + palmitate + diglyceride (1-16:1, 2-16:1)  (lipid particle)
   Genes: LDH1 [YBR204C] or TGL4 [YKR089C] or TGL3 [YMR313C] or TGL5 [YOR081C]
   Evidence: PMID 22345606

204. TAG lipase (1-16:1, 2-16:1, 3-16:1), lipid particle, EC 3.1.1.-, 3.1.1.3
   triglyceride (1-16:1, 2-16:1, 3-16:1) + H2O => H+ + palmitoleate + diglyceride (1-16:1, 2-16:1)  (lipid particle)
   Genes: LDH1 [YBR204C] or TGL4 [YKR089C] or TGL3 [YMR313C] or TGL5 [YOR081C]
   Evidence: PMID 22345606

205. TAG lipase (1-16:1, 2-16:1, 3-18:0), lipid particle, EC 3.1.1.-, 3.1.1.3
   triglyceride (1-16:1, 2-16:1, 3-18:0) + H2O => H+ + stearate + diglyceride (1-16:1, 2-16:1)  (lipid particle)
   Genes: LDH1 [YBR204C] or TGL4 [YKR089C] or TGL3 [YMR313C] or TGL5 [YOR081C]
   Evidence: PMID 22345606

206. TAG lipase (1-16:1, 2-16:1, 3-18:1), lipid particle, EC 3.1.1.-, 3.1.1.3
   triglyceride (1-16:1, 2-16:1, 3-18:1) + H2O => H+ + oleate + diglyceride (1-16:1, 2-16:1)  (lipid particle)
   Genes: LDH1 [YBR204C] or TGL4 [YKR089C] or TGL3 [YMR313C] or TGL5 [YOR081C]
   Evidence: PMID 22345606

207. TAG lipase (1-18:0, 2-16:1, 3-16:0), lipid particle, EC 3.1.1.-, 3.1.1.3
   triglyceride (1-18:0, 2-16:1, 3-16:0) + H2O => H+ + palmitate + diglyceride (1-18:0, 2-16:1)  (lipid particle)
   Genes: LDH1 [YBR204C] or TGL4 [YKR089C] or TGL3 [YMR313C] or TGL5 [YOR081C]
   Evidence: PMID 22345606

208. TAG lipase (1-18:0, 2-16:1, 3-16:1), lipid particle, EC 3.1.1.-, 3.1.1.3
   triglyceride (1-18:0, 2-16:1, 3-16:1) + H2O => H+ + palmitoleate + diglyceride (1-18:0, 2-16:1)  (lipid particle)
   Genes: LDH1 [YBR204C] or TGL4 [YKR089C] or TGL3 [YMR313C] or TGL5 [YOR081C]
   Evidence: PMID 22345606

209. TAG lipase (1-18:0, 2-16:1, 3-18:0), lipid particle, EC 3.1.1.-, 3.1.1.3
   triglyceride (1-18:0, 2-16:1, 3-18:0) + H2O => H+ + stearate + diglyceride (1-18:0, 2-16:1)  (lipid particle)
   Genes: LDH1 [YBR204C] or TGL4 [YKR089C] or TGL3 [YMR313C] or TGL5 [YOR081C]
   Evidence: PMID 22345606

210. TAG lipase (1-18:0, 2-16:1, 3-18:1), lipid particle, EC 3.1.1.-, 3.1.1.3
   triglyceride (1-18:0, 2-16:1, 3-18:1) + H2O => H+ + oleate + diglyceride (1-18:0, 2-16:1)  (lipid particle)
   Genes: LDH1 [YBR204C] or TGL4 [YKR089C] or TGL3 [YMR313C] or TGL5 [YOR081C]
   Evidence: PMID 22345606

211. TAG lipase (1-18:1, 2-16:1, 3-16:0), lipid particle, EC 3.1.1.-, 3.1.1.3
   triglyceride (1-18:1, 2-16:1, 3-16:0) + H2O => H+ + palmitate + diglyceride (1-18:1, 2-16:1)  (lipid particle)
   Genes: LDH1 [YBR204C] or TGL4 [YKR089C] or TGL3 [YMR313C] or TGL5 [YOR081C]
   Evidence: PMID 22345606

212. TAG lipase (1-18:1, 2-16:1, 3-16:1), lipid particle, EC 3.1.1.-, 3.1.1.3
   triglyceride (1-18:1, 2-16:1, 3-16:1) + H2O => H+ + palmitoleate + diglyceride (1-18:1, 2-16:1)  (lipid particle)
   Genes: LDH1 [YBR204C] or TGL4 [YKR089C] or TGL3 [YMR313C] or TGL5 [YOR081C]
   Evidence: PMID 22345606

213. TAG lipase (1-18:1, 2-16:1, 3-18:0), lipid particle, EC 3.1.1.-, 3.1.1.3
   triglyceride (1-18:1, 2-16:1, 3-18:0) + H2O => H+ + stearate + diglyceride (1-18:1, 2-16:1)  (lipid particle)
   Genes: LDH1 [YBR204C] or TGL4 [YKR089C] or TGL3 [YMR313C] or TGL5 [YOR081C]
   Evidence: PMID 22345606

214. TAG lipase (1-18:1, 2-16:1, 3-18:1), lipid particle, EC 3.1.1.-, 3.1.1.3
   triglyceride (1-18:1, 2-16:1, 3-18:1) + H2O => H+ + oleate + diglyceride (1-18:1, 2-16:1)  (lipid particle)
   Genes: LDH1 [YBR204C] or TGL4 [YKR089C] or TGL3 [YMR313C] or TGL5 [YOR081C]
   Evidence: PMID 22345606

215. TAG lipase (1-16:0, 2-18:1, 3-16:0), lipid particle, EC 3.1.1.-, 3.1.1.3
   triglyceride (1-16:0, 2-18:1, 3-16:0) + H2O => H+ + palmitate + diglyceride (1-16:0, 2-18:1)  (lipid particle)
   Genes: LDH1 [YBR204C] or TGL4 [YKR089C] or TGL3 [YMR313C] or TGL5 [YOR081C]
   Evidence: PMID 22345606

216. TAG lipase (1-16:0, 2-18:1, 3-16:1), lipid particle, EC 3.1.1.-, 3.1.1.3
   triglyceride (1-16:0, 2-18:1, 3-16:1) + H2O => H+ + palmitoleate + diglyceride (1-16:0, 2-18:1)  (lipid particle)
   Genes: LDH1 [YBR204C] or TGL4 [YKR089C] or TGL3 [YMR313C] or TGL5 [YOR081C]
   Evidence: PMID 22345606

217. TAG lipase (1-16:0, 2-18:1, 3-18:0), lipid particle, EC 3.1.1.-, 3.1.1.3
   triglyceride (1-16:0, 2-18:1, 3-18:0) + H2O => H+ + stearate + diglyceride (1-16:0, 2-18:1)  (lipid particle)
   Genes: LDH1 [YBR204C] or TGL4 [YKR089C] or TGL3 [YMR313C] or TGL5 [YOR081C]
   Evidence: PMID 22345606

218. TAG lipase (1-16:0, 2-18:1, 3-18:1), lipid particle, EC 3.1.1.-, 3.1.1.3
   triglyceride (1-16:0, 2-18:1, 3-18:1) + H2O => H+ + oleate + diglyceride (1-16:0, 2-18:1)  (lipid particle)
   Genes: LDH1 [YBR204C] or TGL4 [YKR089C] or TGL3 [YMR313C] or TGL5 [YOR081C]
   Evidence: PMID 22345606

219. TAG lipase (1-16:1, 2-18:1, 3-16:0), lipid particle, EC 3.1.1.-, 3.1.1.3
   triglyceride (1-16:1, 2-18:1, 3-16:0) + H2O => H+ + palmitate + diglyceride (1-16:1, 2-18:1)  (lipid particle)
   Genes: LDH1 [YBR204C] or TGL4 [YKR089C] or TGL3 [YMR313C] or TGL5 [YOR081C]
   Evidence: PMID 22345606

220. TAG lipase (1-16:1, 2-18:1, 3-16:1), lipid particle, EC 3.1.1.-, 3.1.1.3
   triglyceride (1-16:1, 2-18:1, 3-16:1) + H2O => H+ + palmitoleate + diglyceride (1-16:1, 2-18:1)  (lipid particle)
   Genes: LDH1 [YBR204C] or TGL4 [YKR089C] or TGL3 [YMR313C] or TGL5 [YOR081C]
   Evidence: PMID 22345606

221. TAG lipase (1-16:1, 2-18:1, 3-18:0), lipid particle, EC 3.1.1.-, 3.1.1.3
   triglyceride (1-16:1, 2-18:1, 3-18:0) + H2O => H+ + stearate + diglyceride (1-16:1, 2-18:1)  (lipid particle)
   Genes: LDH1 [YBR204C] or TGL4 [YKR089C] or TGL3 [YMR313C] or TGL5 [YOR081C]
   Evidence: PMID 22345606

222. TAG lipase (1-16:1, 2-18:1, 3-18:1), lipid particle, EC 3.1.1.-, 3.1.1.3
   triglyceride (1-16:1, 2-18:1, 3-18:1) + H2O => H+ + oleate + diglyceride (1-16:1, 2-18:1)  (lipid particle)
   Genes: LDH1 [YBR204C] or TGL4 [YKR089C] or TGL3 [YMR313C] or TGL5 [YOR081C]
   Evidence: PMID 22345606

223. TAG lipase (1-18:0, 2-18:1, 3-16:0), lipid particle, EC 3.1.1.-, 3.1.1.3
   triglyceride (1-18:0, 2-18:1, 3-16:0) + H2O => H+ + palmitate + diglyceride (1-18:0, 2-18:1)  (lipid particle)
   Genes: LDH1 [YBR204C] or TGL4 [YKR089C] or TGL3 [YMR313C] or TGL5 [YOR081C]
   Evidence: PMID 22345606

224. TAG lipase (1-18:0, 2-18:1, 3-16:1), lipid particle, EC 3.1.1.-, 3.1.1.3
   triglyceride (1-18:0, 2-18:1, 3-16:1) + H2O => H+ + palmitoleate + diglyceride (1-18:0, 2-18:1)  (lipid particle)
   Genes: LDH1 [YBR204C] or TGL4 [YKR089C] or TGL3 [YMR313C] or TGL5 [YOR081C]
   Evidence: PMID 22345606

225. TAG lipase (1-18:0, 2-18:1, 3-18:0), lipid particle, EC 3.1.1.-, 3.1.1.3
   triglyceride (1-18:0, 2-18:1, 3-18:0) + H2O => H+ + stearate + diglyceride (1-18:0, 2-18:1)  (lipid particle)
   Genes: LDH1 [YBR204C] or TGL4 [YKR089C] or TGL3 [YMR313C] or TGL5 [YOR081C]
   Evidence: PMID 22345606

226. TAG lipase (1-18:0, 2-18:1, 3-18:1), lipid particle, EC 3.1.1.-, 3.1.1.3
   triglyceride (1-18:0, 2-18:1, 3-18:1) + H2O => H+ + oleate + diglyceride (1-18:0, 2-18:1)  (lipid particle)
   Genes: LDH1 [YBR204C] or TGL4 [YKR089C] or TGL3 [YMR313C] or TGL5 [YOR081C]
   Evidence: PMID 22345606

227. TAG lipase (1-18:1, 2-18:1, 3-16:0), lipid particle, EC 3.1.1.-, 3.1.1.3
   triglyceride (1-18:1, 2-18:1, 3-16:0) + H2O => H+ + palmitate + diglyceride (1-18:1, 2-18:1)  (lipid particle)
   Genes: LDH1 [YBR204C] or TGL4 [YKR089C] or TGL3 [YMR313C] or TGL5 [YOR081C]
   Evidence: PMID 22345606

228. TAG lipase (1-18:1, 2-18:1, 3-16:1), lipid particle, EC 3.1.1.-, 3.1.1.3
   triglyceride (1-18:1, 2-18:1, 3-16:1) + H2O => H+ + palmitoleate + diglyceride (1-18:1, 2-18:1)  (lipid particle)
   Genes: LDH1 [YBR204C] or TGL4 [YKR089C] or TGL3 [YMR313C] or TGL5 [YOR081C]
   Evidence: PMID 22345606

229. TAG lipase (1-18:1, 2-18:1, 3-18:0), lipid particle, EC 3.1.1.-, 3.1.1.3
   triglyceride (1-18:1, 2-18:1, 3-18:0) + H2O => H+ + stearate + diglyceride (1-18:1, 2-18:1)  (lipid particle)
   Genes: LDH1 [YBR204C] or TGL4 [YKR089C] or TGL3 [YMR313C] or TGL5 [YOR081C]
   Evidence: PMID 22345606

230. TAG lipase (1-18:1, 2-18:1, 3-18:1), lipid particle, EC 3.1.1.-, 3.1.1.3
   triglyceride (1-18:1, 2-18:1, 3-18:1) + H2O => H+ + oleate + diglyceride (1-18:1, 2-18:1)  (lipid particle)
   Genes: LDH1 [YBR204C] or TGL4 [YKR089C] or TGL3 [YMR313C] or TGL5 [YOR081C]
   Evidence: PMID 22345606

231. MAG lipase (1-16:0), lipid particle, EC 3.1.1.23
   H2O + 1-monoglyceride (16:0) => H+ + palmitate + glycerol  (lipid particle)
   Genes: YJU3 [YKL094W]
   Evidence: PMID 22345606

232. MAG lipase (1-16:1), lipid particle, EC 3.1.1.23
   H2O + 1-monoglyceride (16:1) => H+ + palmitoleate + glycerol  (lipid particle)
   Genes: YJU3 [YKL094W]
   Evidence: PMID 22345606

233. MAG lipase (1-18:0), lipid particle, EC 3.1.1.23
   H2O + 1-monoglyceride (18:0) => H+ + stearate + glycerol  (lipid particle)
   Genes: YJU3 [YKL094W]
   Evidence: PMID 22345606

234. MAG lipase (1-18:1), lipid particle, EC 3.1.1.23
   H2O + 1-monoglyceride (18:1) => H+ + oleate + glycerol  (lipid particle)
   Genes: YJU3 [YKL094W]
   Evidence: PMID 22345606

235. PC phospholipase A2 (1-16:0, 2-16:1), lipid particle, EC 3.1.1.3
   H2O + phosphatidylcholine (1-16:0, 2-16:1) => H+ + palmitoleate + 1-acylglycerophosphocholine (16:0)  (lipid particle)
   Genes: TGL4 [YKR089C]
   Evidence: PMID 22345606

236. PC phospholipase A2 (1-16:1, 2-16:1), lipid particle, EC 3.1.1.3
   H2O + phosphatidylcholine (1-16:1, 2-16:1) => H+ + palmitoleate + 1-acylglycerophosphocholine (16:1)  (lipid particle)
   Genes: TGL4 [YKR089C]
   Evidence: PMID 22345606

237. PC phospholipase A2 (1-18:0, 2-16:1), lipid particle, EC 3.1.1.3
   H2O + phosphatidylcholine (1-18:0, 2-16:1) => H+ + palmitoleate + 1-acylglycerophosphocholine (18:0)  (lipid particle)
   Genes: TGL4 [YKR089C]
   Evidence: PMID 22345606

238. PC phospholipase A2 (1-18:1, 2-16:1), lipid particle, EC 3.1.1.3
   H2O + phosphatidylcholine (1-18:1, 2-16:1) => H+ + palmitoleate + 1-acylglycerophosphocholine (18:1)  (lipid particle)
   Genes: TGL4 [YKR089C]
   Evidence: PMID 22345606

239. PC phospholipase A2 (1-16:0, 2-18:1), lipid particle, EC 3.1.1.3
   H2O + phosphatidylcholine (1-16:0, 2-18:1) => H+ + oleate + 1-acylglycerophosphocholine (16:0)  (lipid particle)
   Genes: TGL4 [YKR089C]
   Evidence: PMID 22345606

240. PC phospholipase A2 (1-16:1, 2-18:1), lipid particle, EC 3.1.1.3
   H2O + phosphatidylcholine (1-16:1, 2-18:1) => H+ + oleate + 1-acylglycerophosphocholine (16:1)  (lipid particle)
   Genes: TGL4 [YKR089C]
   Evidence: PMID 22345606

241. PC phospholipase A2 (1-18:0, 2-18:1), lipid particle, EC 3.1.1.3
   H2O + phosphatidylcholine (1-18:0, 2-18:1) => H+ + oleate + 1-acylglycerophosphocholine (18:0)  (lipid particle)
   Genes: TGL4 [YKR089C]
   Evidence: PMID 22345606

242. PC phospholipase A2 (1-18:1, 2-18:1), lipid particle, EC 3.1.1.3
   H2O + phosphatidylcholine (1-18:1, 2-18:1) => H+ + oleate + 1-acylglycerophosphocholine (18:1)  (lipid particle)
   Genes: TGL4 [YKR089C]
   Evidence: PMID 22345606

243. PE phospholipase A2 (1-16:0, 2-16:1), lipid particle, EC 3.1.1.3
   H2O + phosphatidylethanolamine (1-16:0, 2-16:1) => H+ + palmitoleate + 1-acylglycerophosphoethanolamine (16:0)  (lipid particle)
   Genes: TGL4 [YKR089C]
   Evidence: PMID 22345606

244. PE phospholipase A2 (1-16:1, 2-16:1), lipid particle, EC 3.1.1.3
   H2O + phosphatidylethanolamine (1-16:1, 2-16:1) => H+ + palmitoleate + 1-acylglycerophosphoethanolamine (16:1)  (lipid particle)
   Genes: TGL4 [YKR089C]
   Evidence: PMID 22345606

245. PE phospholipase A2 (1-18:0, 2-16:1), lipid particle, EC 3.1.1.3
   H2O + phosphatidylethanolamine (1-18:0, 2-16:1) => H+ + palmitoleate + 1-acylglycerophosphoethanolamine (18:0)  (lipid particle)
   Genes: TGL4 [YKR089C]
   Evidence: PMID 22345606

246. PE phospholipase A2 (1-18:1, 2-16:1), lipid particle, EC 3.1.1.3
   H2O + phosphatidylethanolamine (1-18:1, 2-16:1) => H+ + palmitoleate + 1-acylglycerophosphoethanolamine (18:1)  (lipid particle)
   Genes: TGL4 [YKR089C]
   Evidence: PMID 22345606

247. PE phospholipase A2 (1-16:0, 2-18:1), lipid particle, EC 3.1.1.3
   H2O + phosphatidylethanolamine (1-16:0, 2-18:1) => H+ + oleate + 1-acylglycerophosphoethanolamine (16:0)  (lipid particle)
   Genes: TGL4 [YKR089C]
   Evidence: PMID 22345606

248. PE phospholipase A2 (1-16:1, 2-18:1), lipid particle, EC 3.1.1.3
   H2O + phosphatidylethanolamine (1-16:1, 2-18:1) => H+ + oleate + 1-acylglycerophosphoethanolamine (16:1)  (lipid particle)
   Genes: TGL4 [YKR089C]
   Evidence: PMID 22345606

249. PE phospholipase A2 (1-18:0, 2-18:1), lipid particle, EC 3.1.1.3
   H2O + phosphatidylethanolamine (1-18:0, 2-18:1) => H+ + oleate + 1-acylglycerophosphoethanolamine (18:0)  (lipid particle)
   Genes: TGL4 [YKR089C]
   Evidence: PMID 22345606

250. PE phospholipase A2 (1-18:1, 2-18:1), lipid particle, EC 3.1.1.3
   H2O + phosphatidylethanolamine (1-18:1, 2-18:1) => H+ + oleate + 1-acylglycerophosphoethanolamine (18:1)  (lipid particle)
   Genes: TGL4 [YKR089C]
   Evidence: PMID 22345606

251. PA kinase (1-16:0, 2-16:1), Golgi membrane
   phosphatidate (1-16:0, 2-16:1) + H+ + ATP <=> ADP + 1,2-diacylglycerol 3-diphosphate (1-16:0, 2-16:1)  (Golgi membrane)
   Note: model.S(1640,2934) curated (PR #222)

252. PA kinase (1-16:1, 2-16:1), Golgi membrane
   phosphatidate (1-16:1, 2-16:1) + H+ + ATP <=> ADP + 1,2-diacylglycerol 3-diphosphate (1-16:1, 2-16:1)  (Golgi membrane)
   Note: model.S(1640,2935) curated (PR #222)

253. PA kinase (1-18:0, 2-16:1), Golgi membrane
   phosphatidate (1-18:0, 2-16:1) + H+ + ATP <=> ADP + 1,2-diacylglycerol 3-diphosphate (1-18:0, 2-16:1)  (Golgi membrane)
   Note: model.S(1640,2936) curated (PR #222)

254. PA kinase (1-18:1, 2-16:1), Golgi membrane
   phosphatidate (1-18:1, 2-16:1) + H+ + ATP <=> ADP + 1,2-diacylglycerol 3-diphosphate (1-18:1, 2-16:1)  (Golgi membrane)
   Note: model.S(1640,2937) curated (PR #222)

255. PA kinase (1-16:0, 2-18:1), Golgi membrane
   phosphatidate (1-16:0, 2-18:1) + H+ + ATP <=> ADP + 1,2-diacylglycerol 3-diphosphate (1-16:0, 2-18:1)  (Golgi membrane)
   Note: model.S(1640,2938) curated (PR #222)

256. PA kinase (1-16:1, 2-18:1), Golgi membrane
   phosphatidate (1-16:1, 2-18:1) + H+ + ATP <=> ADP + 1,2-diacylglycerol 3-diphosphate (1-16:1, 2-18:1)  (Golgi membrane)
   Note: model.S(1640,2939) curated (PR #222)

257. PA kinase (1-18:0, 2-18:1), Golgi membrane
   phosphatidate (1-18:0, 2-18:1) + H+ + ATP <=> ADP + 1,2-diacylglycerol 3-diphosphate (1-18:0, 2-18:1)  (Golgi membrane)
   Note: model.S(1640,2940) curated (PR #222)

258. PA kinase (1-18:1, 2-18:1), Golgi membrane
   phosphatidate (1-18:1, 2-18:1) + H+ + ATP <=> ADP + 1,2-diacylglycerol 3-diphosphate (1-18:1, 2-18:1)  (Golgi membrane)
   Note: model.S(1640,2941) curated (PR #222)

259. PA kinase (1-16:0, 2-16:1), vacuolar membrane
   phosphatidate (1-16:0, 2-16:1) + H+ + ATP <=> ADP + 1,2-diacylglycerol 3-diphosphate (1-16:0, 2-16:1)  (vacuolar membrane)
   Note: model.S(1658,2942) curated (PR #222)

260. PA kinase (1-16:1, 2-16:1), vacuolar membrane
   phosphatidate (1-16:1, 2-16:1) + H+ + ATP <=> ADP + 1,2-diacylglycerol 3-diphosphate (1-16:1, 2-16:1)  (vacuolar membrane)
   Note: model.S(1658,2943) curated (PR #222)

261. PA kinase (1-18:0, 2-16:1), vacuolar membrane
   phosphatidate (1-18:0, 2-16:1) + H+ + ATP <=> ADP + 1,2-diacylglycerol 3-diphosphate (1-18:0, 2-16:1)  (vacuolar membrane)
   Note: model.S(1658,2944) curated (PR #222)

262. PA kinase (1-18:1, 2-16:1), vacuolar membrane
   phosphatidate (1-18:1, 2-16:1) + H+ + ATP <=> ADP + 1,2-diacylglycerol 3-diphosphate (1-18:1, 2-16:1)  (vacuolar membrane)
   Note: model.S(1658,2945) curated (PR #222)

263. PA kinase (1-16:0, 2-18:1), vacuolar membrane
   phosphatidate (1-16:0, 2-18:1) + H+ + ATP <=> ADP + 1,2-diacylglycerol 3-diphosphate (1-16:0, 2-18:1)  (vacuolar membrane)
   Note: model.S(1658,2946) curated (PR #222)

264. PA kinase (1-16:1, 2-18:1), vacuolar membrane
   phosphatidate (1-16:1, 2-18:1) + H+ + ATP <=> ADP + 1,2-diacylglycerol 3-diphosphate (1-16:1, 2-18:1)  (vacuolar membrane)
   Note: model.S(1658,2947) curated (PR #222)

265. PA kinase (1-18:0, 2-18:1), vacuolar membrane
   phosphatidate (1-18:0, 2-18:1) + H+ + ATP <=> ADP + 1,2-diacylglycerol 3-diphosphate (1-18:0, 2-18:1)  (vacuolar membrane)
   Note: model.S(1658,2948) curated (PR #222)

266. PA kinase (1-18:1, 2-18:1), vacuolar membrane
   phosphatidate (1-18:1, 2-18:1) + H+ + ATP <=> ADP + 1,2-diacylglycerol 3-diphosphate (1-18:1, 2-18:1)  (vacuolar membrane)
   Note: model.S(1658,2949) curated (PR #222)

267. D-Glyceraldehyde:NAD+ oxidoreductase, EC 1.2.1.3
   D-glyceraldehyde + H2O + NAD <=> 2 H+ + NADH + D-Glycerate  (cytoplasm)
   Genes: HFD1 [YMR110C]
   Note: added after new annotation (PR #142)

268. Glycerol-2-phosphate phosphohydrolase, EC 3.1.3.19
   H2O + glycerol 2-phosphate(2-) => glycerol + phosphate  (cytoplasm)
   Note: added after the Biolog update (PR #149); rhea:13105;glycerol 2-phosphate(2-)_P Source

269. glycerol-1-phosphate phosphohydrolase
   H2O + glycerol 1-phosphate => glycerol + phosphate  (cytoplasm)
   Genes: GPP1 [YIL053W] or GPP2 [YER062C]
   Note: added after the Biolog update (PR #149); glycerol 1-phosphate_P Source